Lysine biosynthesis in Isoptericola variabilis (strain 225)
Subsystem of Path2Models BMID000000141307, a genome-scale metabolic model of Isoptericola variabilis (strain 225). It holds 18 reactions and 29 genes.
The model assigns no subsystems; reactions are grouped by the KEGG pathway of their KEGG reaction, so a group may be only a fragment of its pathway. Arrows are two-way because the pipeline did not curate directions.

- ATP + L-aspartate(1-) <=> 4-phosphonato-L-aspartic acid(2-) + ADP in the intracellular. ATP:L-aspartate 4-phosphotransferase (EC 2.7.2.4), encoded by Isova_2719 or MetaCyc_GI39_2769_MONOMER. KEGG R00480.
- H(+) + 4-phosphonato-L-aspartic acid(2-) + NADPH <=> L-aspartate 4-semialdehyde + NADP(+) + phosphate in the intracellular. L-Aspartate-4-semialdehyde:NADP+ oxidoreductase (phosphorylating) (EC 1.2.1.11), encoded by Isova_2718 or MetaCyc_GI39_2768_MONOMER. KEGG R02291.
- H(+) + NADH(2-) + L-aspartate 4-semialdehyde <=> L-homoserine zwitterion + NAD(+) in the intracellular. L-Homoserine:NAD+ oxidoreductase (EC 1.1.1.3), encoded by Isova_2316. KEGG R01773.
- H(+) + L-aspartate 4-semialdehyde + NADPH <=> L-homoserine zwitterion + NADP(+) in the intracellular. L-homoserine:NADP+ oxidoreductase (EC 1.1.1.3), encoded by Isova_2316 or MetaCyc_GI39_2360_MONOMER. KEGG R01775.
- H(+) + NADPH + (S)-2,3-dihydrodipicolinate <=> (S)-2,3,4,5-tetrahydrodipicolinate(2-) + NADP(+) in the intracellular. 2,3,4,5-Tetrahydrodipicolinate:NADP+ oxidoreductase (EC 1.3.1.26), encoded by Isova_1226. KEGG R04199.
- H(+) + NADH(2-) + (S)-2,3-dihydrodipicolinate <=> (S)-2,3,4,5-tetrahydrodipicolinate(2-) + NAD(+) in the intracellular. 2,3,4,5-Tetrahydrodipicolinate:NAD+ oxidoreductase (EC 1.3.1.26), encoded by Isova_1226. KEGG R04198.
- H2O + (S)-2,3,4,5-tetrahydrodipicolinate(2-) + succinyl-CoA(5-) <=> CoA + L-2-succinylamino-6-oxoheptanedioate(3-) in the intracellular. Succinyl-CoA:2,3,4,5-tetrahydropyridine-2,6-dicarboxylate N-succinyltransferase (EC 2.3.1.117), encoded by Isova_0944. KEGG R04365.
- L-2-succinylamino-6-oxoheptanedioate(3-) + L-glutamate <=> N-(3-carboxylatopropionyl)-LL-2,6-diaminopimelate(2-) + 2-oxoglutarate in the intracellular. N-Succinyl-L-2,6-diaminoheptanedioate:2-oxoglutarate amino-transferase (EC 2.6.1.17), encoded by Isova_0999 or MetaCyc_GI39_1363_MONOMER. KEGG R04475.
- H(+) + H2O + (S)-2,3,4,5-tetrahydrodipicolinate(2-) + L-glutamate <=> 2-oxoglutarate + (2S,6S)-2,6-diaminopimelic acid dizwitterion in the intracellular. LL-2,6-diaminoheptanedioate:2-oxoglutarate aminotransferase (EC 2.6.1.83), encoded by MetaCyc_GI39_954_MONOMER. KEGG R07613.
- succinate(2-) + (2S,6S)-2,6-diaminopimelic acid dizwitterion <=> N-(3-carboxylatopropionyl)-LL-2,6-diaminopimelate(2-) + H2O in the intracellular. N-Succinyl-LL-2,6-diaminoheptanedioate amidohydrolase (EC 3.5.1.18), encoded by Isova_0945 or MetaCyc_GI39_958_MONOMER. KEGG R02734.
- (2S,6S)-2,6-diaminopimelic acid dizwitterion <=> meso-2,6-diaminopimelic acid dizwitterion in the intracellular. LL-2,6-Diaminoheptanedioate 2-epimerase (EC 5.1.1.7), encoded by Isova_1258 or MetaCyc_GI39_1279_MONOMER. KEGG R02735.
- H(+) + meso-2,6-diaminopimelic acid dizwitterion <=> CO(2) + L-lysinium(1+) in the intracellular. meso-2,6-diaminoheptanedioate carboxy-lyase (L-lysine-forming) (EC 4.1.1.20), encoded by Isova_2318 or MetaCyc_GI39_2362_MONOMER. KEGG R00451.
- H(+) + UDP-N-acetylmuramoyl-L-alanyl-D-gamma-glutamyl-meso-2,6-diaminoheptanedioate(4-) + ADP + phosphate <=> ATP + meso-2,6-diaminopimelic acid dizwitterion + UDP-N-acetylmuramoyl-L-alanyl-D-glutamate(4-) in the intracellular. UDP-N-acetylmuramoyl-L-alanyl-D-glutamate:(L)-meso-2,6-diaminoheptanedioate gamma-ligase (ADP-forming) (EC 6.3.2.13), encoded by Isova_1285 or MetaCyc_GI39_1306_MONOMER. KEGG R02788.
- acetate + (2S,6S)-2,6-diaminopimelic acid dizwitterion <=> N-acetyl-LL-2,6-diaminopimelate(1-) + H2O in the intracellular. N6-Acetyl-LL-2,6-diaminoheptanedioate amidohydrolase (EC 3.5.1.47), encoded by MetaCyc_GI39_976_MONOMER. KEGG R02733.
- H(+) + H2O + (S)-2,3,4,5-tetrahydrodipicolinate(2-) <=> (S)-2-amino-6-oxopimelate in the intracellular. R04336 (EC 3.5.99.-), no gene assigned. KEGG R04336.
- pyruvate + L-aspartate 4-semialdehyde <=> H(+) + H2O + (4S)-4-hydroxy-2,3,4,5-tetrahydro-(2S)-dipicolinate in the intracellular. L-aspartate-4-semialdehyde hydro-lyase [adding pyruvate and cyclizing; (2S,4S)-4-hydroxy-2,3,4,5-tetrahydrodipicolinate-forming] (EC 4.3.3.-, 4.3.3.7), encoded by Isova_1233 or Isova_1902 or Isova_2279 or MetaCyc_GI39_1254_MONOMER or MetaCyc_GI39_1936_MONOMER or MetaCyc_GI39_2323_MONOMER. KEGG R10147.
- H(+) + UDP-N-acetylmuramoyl-L-alanyl-D-glutamyl-6-carboxy-L-lysyl-D-alanyl-D-alanine + ADP + phosphate <=> UDP-N-acetylmuramoyl-L-alanyl-D-gamma-glutamyl-meso-2,6-diaminoheptanedioate(4-) + ATP + D-alanyl-D-alanine in the intracellular. UDP-N-acetylmuramoyl-L-alanyl-D-glutamyl-meso-2,6-diaminoheptanedioate:D-alanyl-D-alanine ligase(ADP-forming) (EC 6.3.2.10, 6.3.2.15), encoded by Isova_1286 or MetaCyc_GI39_1307_MONOMER. KEGG R04617.
- H2O + but-1-ene-1,2,4-tricarboxylate <=> (2R)-homocitrate in the intracellular. 2-Hydroxybutane-1,2,4-tricarboxylate hydro-lyase (EC 4.2.1.114, 4.2.1.36, 4.2.1.79), encoded by Isova_1774. KEGG R03444.

Genes: Isova_2719, MetaCyc_GI39_2769_MONOMER, Isova_2718, MetaCyc_GI39_2768_MONOMER, Isova_2316, MetaCyc_GI39_2360_MONOMER, Isova_1286, MetaCyc_GI39_1307_MONOMER, Isova_1233, Isova_1902, Isova_2279, MetaCyc_GI39_1254_MONOMER, MetaCyc_GI39_1936_MONOMER, MetaCyc_GI39_2323_MONOMER, Isova_1226, Isova_0944, Isova_0999, MetaCyc_GI39_1363_MONOMER, Isova_0945, MetaCyc_GI39_958_MONOMER, Isova_1258, MetaCyc_GI39_1279_MONOMER, Isova_2318, MetaCyc_GI39_2362_MONOMER, Isova_1285, MetaCyc_GI39_1306_MONOMER, Isova_1774, MetaCyc_GI39_976_MONOMER, MetaCyc_GI39_954_MONOMER